# De Novo Triacylglycerol Biosynthesis TG(20:2(11Z,14Z)/20:0/20:5(5Z,8Z,11Z,14Z,17Z)) (SMP0034658, PW035560)

Organism: Homo sapiens
Category: Metabolic

## Description
A triglyceride (TG, triacylglycerol, TAG, or triacylglyceride) is an ester derived from glycerol and three fatty acids. Triglycerides are the main constituents of body fat in humans and other animals, as well as vegetable fat. They are also present in the blood to enable the bidirectional transference of adipose fat and blood glucose from the liver, and are a major component of human skin oils. (Wikipedia) De novo biosynthesis of triglycerides is also known as the phosphatidic acid pathway, and it is mainly associated with the liver and adipose tissue. All membrane-localized enzymes are coloured dark green in the image. First, dihydroxyacetone phosphate (or glycerone phosphate) from glycolysis is used by the cytosolic enzyme glycerol-3-phosphate dehydrogenase [NAD(+)] to synthesize sn-glycerol 3-phosphate. Second, the mitochondrial outer membrane enzyme glycerol-3-phosphate acyltransferase esterifies an acyl-group to the sn-1 position of sn-glycerol 3-phosphate to form 1-acyl-sn-glycerol 3-phosphate (lysophosphatidic acid or LPA). The next three steps are localized to the endoplasmic reticulum membrane. The enzyme 1-acyl-sn-glycerol-3-phosphate acyltransferase converts LPA into phosphatidic acid (1,2-diacyl-sn-glycerol 3-phosphate) by esterifying an acyl-group to the sn-2 position of the glycerol backbone. Next, magnesium-dependent phosphatidate phosphatase catalyzes the conversion of phosphatidic acid into diacylglycerol. Last, the enzyme diacylglycerol O-acyltransferase synthesizes triacylglycerol from diacylglycerol and a fatty acyl-CoA.

## Reactions
1. NADH + Dihydroxyacetone phosphate + Hydrogen Ion => NAD + Glycerol 3-phosphate; catalyst: Glycerol-3-phosphate dehydrogenase [NAD(+)], cytoplasmic (GPD1)
2. Eicosadienoyl-CoA + Glycerol 3-phosphate => Coenzyme A + LPA(20:2(11Z,14Z)/0:0); catalyst: Glycerol-3-phosphate acyltransferase 1, mitochondrial (GPAM)
3. Eicosanoyl-CoA + LPA(20:2(11Z,14Z)/0:0) => Coenzyme A + PA(20:2(11Z,14Z)/20:0); catalyst: 1-acyl-sn-glycerol-3-phosphate acyltransferase alpha (AGPAT1)
4. Water + PA(20:2(11Z,14Z)/20:0) => DG(20:2(11Z,14Z)/20:0/0:0) + Phosphate; catalyst: Phosphatidate phosphatase LPIN1 (LPIN1)
5. DG(20:2(11Z,14Z)/20:0/0:0) + Eicosapentaenoyl-CoA => Coenzyme A + TG(20:2(11Z,14Z)/20:0/20:5(5Z,8Z,11Z,14Z,17Z)); catalyst: Diacylglycerol O-acyltransferase 1 (DGAT1)

## Linked pathways
Glycolysis via Dihydroxyacetone phosphate

## Proteins
Glycerol-3-phosphate acyltransferase 1, mitochondrial (GPAM, Q9HCL2); Glycerol-3-phosphate dehydrogenase [NAD(+)], cytoplasmic (GPD1, P21695); 1-acyl-sn-glycerol-3-phosphate acyltransferase alpha (AGPAT1, Q99943); Diacylglycerol O-acyltransferase 1 (DGAT1, O75907); Phosphatidate phosphatase LPIN1 (LPIN1, Q14693)

## Metabolites
Coenzyme A; DG(20:2(11Z,14Z)/20:0/0:0); Dihydroxyacetone phosphate; Eicosadienoyl-CoA; Eicosanoyl-CoA; Eicosapentaenoyl-CoA; Glycerol 3-phosphate; Hydrogen Ion; LPA(20:2(11Z,14Z)/0:0); NAD; NADH; PA(20:2(11Z,14Z)/20:0); Phosphate; TG(20:2(11Z,14Z)/20:0/20:5(5Z,8Z,11Z,14Z,17Z)); Water

## References
PMID 18238778, PMID 21873652, PMID 16214399, PMID 8944226, PMID 24549054, PMID 7772607, PMID 14702039, PMID 17974005